A KEGG organism pathway
Organism: Xanthomonas oryzae pv. oryzicola CFBP7342 (Prokaryotes > Bacteria > other Gammaproteobacteria > Xanthomonas)
Projected from a reference pathway through KEGG orthologs, so not all of it need apply to this organism.
Only part of this genome's gene assignments is listed here.

## Reaction sequence 1
Step 1: Pyruvate => (S)-2-Acetolactate. (S)-2-Acetolactate + CO2 <=> 2 Pyruvate (R00226, EC 2.2.1.6). Catalysed by acetolactate synthase I/II/III large subunit: BE73_17600; acetolactate synthase II small subunit: BE73_17605.
Step 2: (S)-2-Acetolactate <=> 3-Hydroxy-3-methyl-2-oxobutanoic acid (R05071, EC 1.1.1.86). Catalysed by ketol-acid reductoisomerase: BE73_17595.
Step 3: 3-Hydroxy-3-methyl-2-oxobutanoic acid => (R)-2,3-Dihydroxy-3-methylbutanoate. (R)-2,3-Dihydroxy-3-methylbutanoate + NADP+ <=> 3-Hydroxy-3-methyl-2-oxobutanoic acid + NADPH + H+ (R04440, EC 1.1.1.86). Catalysed by ketol-acid reductoisomerase: BE73_17595.
- Alternative to steps 2-3: (S)-2-Acetolactate => (R)-2,3-Dihydroxy-3-methylbutanoate. (R)-2,3-Dihydroxy-3-methylbutanoate + NADP+ <=> (S)-2-Acetolactate + NADPH + H+ (R04439, EC 1.1.1.86). Catalysed by ketol-acid reductoisomerase: BE73_17595.
Step 4: (R)-2,3-Dihydroxy-3-methylbutanoate => 3-Methyl-2-oxobutanoic acid. (R)-2,3-Dihydroxy-3-methylbutanoate <=> 3-Methyl-2-oxobutanoic acid + H2O (R04441, EC 4.2.1.9). Catalysed by dihydroxy-acid dehydratase: BE73_00695.
Step 5: 3-Methyl-2-oxobutanoic acid <=> L-Valine. L-Valine + 2-Oxoglutarate <=> 3-Methyl-2-oxobutanoic acid + L-Glutamate (R01214, EC 2.6.1.42). Catalysed by branched-chain amino acid aminotransferase: BE73_19505.
Step 6: New starting compound: 2-Oxobutanoate => (S)-2-Aceto-2-hydroxybutanoate. Pyruvate + 2-Oxobutanoate <=> (S)-2-Aceto-2-hydroxybutanoate + CO2 (R08648, EC 2.2.1.6). Catalysed by acetolactate synthase I/II/III large subunit: BE73_17600; acetolactate synthase II small subunit: BE73_17605.
Step 7: (S)-2-Aceto-2-hydroxybutanoate <=> (R)-3-Hydroxy-3-methyl-2-oxopentanoate (R05069, EC 1.1.1.86). Catalysed by ketol-acid reductoisomerase: BE73_17595.
Step 8: (R)-3-Hydroxy-3-methyl-2-oxopentanoate => (R)-2,3-Dihydroxy-3-methylpentanoate. (R)-2,3-Dihydroxy-3-methylpentanoate + NADP+ <=> (R)-3-Hydroxy-3-methyl-2-oxopentanoate + NADPH + H+ (R05068, EC 1.1.1.86). Catalysed by ketol-acid reductoisomerase: BE73_17595.
Step 9: (R)-2,3-Dihydroxy-3-methylpentanoate => (S)-3-Methyl-2-oxopentanoic acid. (R)-2,3-Dihydroxy-3-methylpentanoate <=> (S)-3-Methyl-2-oxopentanoic acid + H2O (R05070, EC 4.2.1.9). Catalysed by dihydroxy-acid dehydratase: BE73_00695.
Step 10: (S)-3-Methyl-2-oxopentanoic acid <=> L-Isoleucine. L-Isoleucine + 2-Oxoglutarate <=> (S)-3-Methyl-2-oxopentanoic acid + L-Glutamate (R02199, EC 2.6.1.42). Catalysed by branched-chain amino acid aminotransferase: BE73_19505.

## Reaction sequence 2
Step 1: L-Aspartate => 4-Phospho-L-aspartate. ATP + L-Aspartate <=> ADP + 4-Phospho-L-aspartate (R00480, EC 2.7.2.4). Catalysed by bifunctional aspartokinase / homoserine dehydrogenase 1: BE73_10445; bifunctional diaminopimelate decarboxylase / aspartate kinase: BE73_15885.
Step 2: 4-Phospho-L-aspartate => L-Aspartate 4-semialdehyde. L-Aspartate 4-semialdehyde + Orthophosphate + NADP+ <=> 4-Phospho-L-aspartate + NADPH + H+ (R02291, EC 1.2.1.11). Catalysed by aspartate-semialdehyde dehydrogenase: BE73_14655.
Step 3: L-Aspartate 4-semialdehyde => (2S,4S)-4-Hydroxy-2,3,4,5-tetrahydrodipicolinate. L-Aspartate 4-semialdehyde + Pyruvate <=> (2S,4S)-4-Hydroxy-2,3,4,5-tetrahydrodipicolinate + H2O (R10147, EC 4.3.3.7). Catalysed by 4-hydroxy-tetrahydrodipicolinate synthase: BE73_10210.
Step 4: (2S,4S)-4-Hydroxy-2,3,4,5-tetrahydrodipicolinate => 2,3,4,5-Tetrahydrodipicolinate. 2,3,4,5-Tetrahydrodipicolinate + NAD+ + H2O <=> (2S,4S)-4-Hydroxy-2,3,4,5-tetrahydrodipicolinate + NADH + H+ (R04198, EC 1.17.1.8). Catalysed by 4-hydroxy-tetrahydrodipicolinate reductase: BE73_10715. Alternatively: 2,3,4,5-Tetrahydrodipicolinate + NADP+ + H2O <=> (2S,4S)-4-Hydroxy-2,3,4,5-tetrahydrodipicolinate + NADPH + H+ (R04199, EC 1.17.1.8). Catalysed by 4-hydroxy-tetrahydrodipicolinate reductase: BE73_10715.
Step 5: 2,3,4,5-Tetrahydrodipicolinate => N-Succinyl-2-L-amino-6-oxoheptanedioate. Succinyl-CoA + 2,3,4,5-Tetrahydrodipicolinate + H2O <=> CoA + N-Succinyl-2-L-amino-6-oxoheptanedioate (R04365, EC 2.3.1.117). Catalysed by 2,3,4,5-tetrahydropyridine-2,6-dicarboxylate N-succinyltransferase: BE73_07450.
Step 6: N-Succinyl-2-L-amino-6-oxoheptanedioate => N-Succinyl-LL-2,6-diaminoheptanedioate. N-Succinyl-LL-2,6-diaminoheptanedioate + 2-Oxoglutarate <=> N-Succinyl-2-L-amino-6-oxoheptanedioate + L-Glutamate (R04475, EC 2.6.1.17). Catalysed by acetylornithine/N-succinyldiaminopimelate aminotransferase: BE73_17470.
Step 7: N-Succinyl-LL-2,6-diaminoheptanedioate => LL-2,6-Diaminoheptanedioate. N-Succinyl-LL-2,6-diaminoheptanedioate + H2O <=> Succinate + LL-2,6-Diaminoheptanedioate (R02734, EC 3.5.1.18). Catalysed by succinyl-diaminopimelate desuccinylase: BE73_07470.
Step 8: LL-2,6-Diaminoheptanedioate <=> meso-2,6-Diaminoheptanedioate (R02735, EC 5.1.1.7). Catalysed by diaminopimelate epimerase: BE73_20985.
Step 9: meso-2,6-Diaminoheptanedioate => L-Lysine. meso-2,6-Diaminoheptanedioate <=> L-Lysine + CO2 (R00451, EC 4.1.1.20). Catalysed by bifunctional diaminopimelate decarboxylase / aspartate kinase: BE73_15885.

## Reaction sequence 3
Step 1: 5-Phospho-alpha-D-ribose 1-diphosphate => 1-(5-Phospho-D-ribosyl)-ATP. 1-(5-Phospho-D-ribosyl)-ATP + Diphosphate <=> ATP + 5-Phospho-alpha-D-ribose 1-diphosphate (R01071, EC 2.4.2.17). Catalysed by ATP phosphoribosyltransferase: BE73_10500.
Step 2: 1-(5-Phospho-D-ribosyl)-ATP => Phosphoribosyl-AMP. 1-(5-Phospho-D-ribosyl)-ATP + H2O <=> Phosphoribosyl-AMP + Diphosphate (R04035, EC 3.6.1.31). Catalysed by phosphoribosyl-AMP cyclohydrolase / phosphoribosyl-ATP pyrophosphohydrolase: BE73_10535.
Step 3: Phosphoribosyl-AMP => 5-(5-Phospho-D-ribosylaminoformimino)-1-(5-phosphoribosyl)-imidazole-4-carboxamide. Phosphoribosyl-AMP + H2O <=> 5-(5-Phospho-D-ribosylaminoformimino)-1-(5-phosphoribosyl)-imidazole-4-carboxamide (R04037, EC 3.5.4.19). Catalysed by phosphoribosyl-AMP cyclohydrolase / phosphoribosyl-ATP pyrophosphohydrolase: BE73_10535.
Step 4: 5-(5-Phospho-D-ribosylaminoformimino)-1-(5-phosphoribosyl)-imidazole-4-carboxamide <=> N-(5'-Phospho-D-1'-ribulosylformimino)-5-amino-1-(5''-phospho-D-ribosyl)-4-imidazolecarboxamide (R04640, EC 5.3.1.16). Catalysed by phosphoribosylformimino-5-aminoimidazole carboxamide ribotide isomerase: BE73_10525.
Step 5: N-(5'-Phospho-D-1'-ribulosylformimino)-5-amino-1-(5''-phospho-D-ribosyl)-4-imidazolecarboxamide => D-erythro-1-(Imidazol-4-yl)glycerol 3-phosphate. N-(5'-Phospho-D-1'-ribulosylformimino)-5-amino-1-(5''-phospho-D-ribosyl)-4-imidazolecarboxamide + L-Glutamine <=> D-erythro-1-(Imidazol-4-yl)glycerol 3-phosphate + 1-(5'-Phosphoribosyl)-5-amino-4-imidazolecarboxamide + L-Glutamate (R04558, EC 4.3.2.10). Catalysed by imidazole glycerol-phosphate synthase subunit HisF: BE73_10530; imidazole glycerol-phosphate synthase subunit HisH: hisH (BE73_10520).
Step 6: D-erythro-1-(Imidazol-4-yl)glycerol 3-phosphate => 3-(Imidazol-4-yl)-2-oxopropyl phosphate. D-erythro-1-(Imidazol-4-yl)glycerol 3-phosphate <=> 3-(Imidazol-4-yl)-2-oxopropyl phosphate + H2O (R03457, EC 4.2.1.19). Catalysed by imidazoleglycerol-phosphate dehydratase / histidinol-phosphatase: BE73_10515.
Step 7: 3-(Imidazol-4-yl)-2-oxopropyl phosphate => L-Histidinol phosphate. L-Histidinol phosphate + 2-Oxoglutarate <=> 3-(Imidazol-4-yl)-2-oxopropyl phosphate + L-Glutamate (R03243, EC 2.6.1.9). Catalysed by histidinol-phosphate aminotransferase: BE73_10510.
Step 8: L-Histidinol phosphate => L-Histidinol. L-Histidinol phosphate + H2O <=> L-Histidinol + Orthophosphate (R03013, EC 3.1.3.15). Catalysed by imidazoleglycerol-phosphate dehydratase / histidinol-phosphatase: BE73_10515.
Step 9: L-Histidinol => L-Histidinal. L-Histidinol + NAD+ <=> L-Histidinal + NADH + H+ (R03012, EC 1.1.1.23). Catalysed by histidinol dehydrogenase: hisD (BE73_10505).
Step 10: L-Histidinal => L-Histidine. L-Histidinal + H2O + NAD+ <=> L-Histidine + NADH + H+ (R01163, EC 1.1.1.23). Catalysed by histidinol dehydrogenase: hisD.

## Reaction sequence 4
Step 1: L-Glutamate => N-Acetyl-L-glutamate. Acetyl-CoA + L-Glutamate <=> CoA + N-Acetyl-L-glutamate (R00259, EC 2.3.1.1). Catalysed by bifunctional N-acetylglutamate synthase/kinase: BE73_13300.
Step 2: N-Acetyl-L-glutamate => N-Acetyl-L-glutamate 5-phosphate. ATP + N-Acetyl-L-glutamate <=> ADP + N-Acetyl-L-glutamate 5-phosphate (R02649, EC 2.7.2.8). Catalysed by bifunctional N-acetylglutamate synthase/kinase: BE73_13300.
Step 3: N-Acetyl-L-glutamate 5-phosphate => N-Acetyl-L-glutamate 5-semialdehyde. N-Acetyl-L-glutamate 5-semialdehyde + Orthophosphate + NADP+ <=> N-Acetyl-L-glutamate 5-phosphate + NADPH + H+ (R03443, EC 1.2.1.38). Catalysed by N-acetyl-gamma-glutamyl-phosphate reductase: BE73_13290.
Step 4: N-Acetyl-L-glutamate 5-semialdehyde => N-Acetylornithine. N-Acetylornithine + 2-Oxoglutarate <=> N-Acetyl-L-glutamate 5-semialdehyde + L-Glutamate (R02283, EC 2.6.1.11). Catalysed by acetylornithine/N-succinyldiaminopimelate aminotransferase: BE73_17470.
Step 5: N-Acetylornithine + Carbamoyl phosphate => N-Acetyl-L-citrulline. Carbamoyl phosphate + N-Acetylornithine <=> Orthophosphate + N-Acetyl-L-citrulline (R07245, EC 2.1.3.9). Catalysed by N-acetylornithine carbamoyltransferase: BE73_13320.
Step 6: N-Acetyl-L-citrulline => L-Citrulline. N-Acetyl-L-citrulline + H2O <=> Acetate + L-Citrulline (R09107, EC 3.5.1.16). Catalysed by acetylornithine deacetylase: BE73_13305.
Step 7: L-Citrulline + L-Aspartate => N-(L-Arginino)succinate. ATP + L-Citrulline + L-Aspartate <=> AMP + Diphosphate + N-(L-Arginino)succinate (R01954, EC 6.3.4.5). Catalysed by argininosuccinate synthase: BE73_13315.
Step 8: N-(L-Arginino)succinate => L-Arginine + Fumarate. N-(L-Arginino)succinate <=> Fumarate + L-Arginine (R01086, EC 4.3.2.1). Catalysed by argininosuccinate lyase: BE73_13285.

## Reaction sequence 5
Step 1: Phosphoenolpyruvate + D-Erythrose 4-phosphate => 2-Dehydro-3-deoxy-D-arabino-heptonate 7-phosphate. Phosphoenolpyruvate + D-Erythrose 4-phosphate + H2O <=> 2-Dehydro-3-deoxy-D-arabino-heptonate 7-phosphate + Orthophosphate (R01826, EC 2.5.1.54). Catalysed by 3-deoxy-7-phosphoheptulonate synthase: BE73_19125, BE73_21335.
Step 2: 2-Dehydro-3-deoxy-D-arabino-heptonate 7-phosphate => 3-Dehydroquinate. 2-Dehydro-3-deoxy-D-arabino-heptonate 7-phosphate <=> 3-Dehydroquinate + Orthophosphate (R03083, EC 4.2.3.4). Catalysed by 3-dehydroquinate synthase: BE73_16430.
Step 3: 3-Dehydroquinate => 3-Dehydroshikimate. 3-Dehydroquinate <=> 3-Dehydroshikimate + H2O (R03084, EC 4.2.1.10). Catalysed by 3-dehydroquinate dehydratase II: BE73_02645.
Step 4: 3-Dehydroshikimate => Shikimate. Shikimate + NADP+ <=> 3-Dehydroshikimate + NADPH + H+ (R02413, EC 1.1.1.25). Catalysed by shikimate dehydrogenase: BE73_01760.
Step 5: Shikimate => Shikimate 3-phosphate. ATP + Shikimate <=> ADP + Shikimate 3-phosphate (R02412, EC 2.7.1.71). Catalysed by shikimate kinase: aroK (BE73_16425).
Step 6: Shikimate 3-phosphate => 5-O-(1-Carboxyvinyl)-3-phosphoshikimate. Phosphoenolpyruvate + Shikimate 3-phosphate <=> Orthophosphate + 5-O-(1-Carboxyvinyl)-3-phosphoshikimate (R03460, EC 2.5.1.19). Catalysed by 3-phosphoshikimate 1-carboxyvinyltransferase: BE73_13925.
Step 7: 5-O-(1-Carboxyvinyl)-3-phosphoshikimate => Chorismate. 5-O-(1-Carboxyvinyl)-3-phosphoshikimate <=> Chorismate + Orthophosphate (R01714, EC 4.2.3.5). Catalysed by chorismate synthase: BE73_14665.

## Reaction sequence 6
Step 1: Chorismate => Anthranilate. Chorismate + Ammonia <=> Anthranilate + Pyruvate + H2O (R00985, EC 4.1.3.27). Catalysed by anthranilate synthase component I: BE73_02950; anthranilate synthase component II: BE73_02935. Alternatively: Chorismate + L-Glutamine <=> Anthranilate + Pyruvate + L-Glutamate (R00986, EC 4.1.3.27). Catalysed by anthranilate synthase component I: BE73_02950; anthranilate synthase component II: BE73_02935.
Step 2: Anthranilate => N-(5-Phospho-D-ribosyl)anthranilate. N-(5-Phospho-D-ribosyl)anthranilate + Diphosphate <=> Anthranilate + 5-Phospho-alpha-D-ribose 1-diphosphate (R01073, EC 2.4.2.18). Catalysed by anthranilate phosphoribosyltransferase: trpD (BE73_02920).
Step 3: N-(5-Phospho-D-ribosyl)anthranilate <=> 1-(2-Carboxyphenylamino)-1-deoxy-D-ribulose 5-phosphate (R03509, EC 5.3.1.24). Catalysed by phosphoribosylanthranilate isomerase: BE73_14635.
Step 4: 1-(2-Carboxyphenylamino)-1-deoxy-D-ribulose 5-phosphate => Indoleglycerol phosphate. 1-(2-Carboxyphenylamino)-1-deoxy-D-ribulose 5-phosphate <=> Indoleglycerol phosphate + CO2 + H2O (R03508, EC 4.1.1.48). Catalysed by indole-3-glycerol phosphate synthase: trpC (BE73_02915).
Step 5: Indoleglycerol phosphate => L-Tryptophan. L-Serine + Indoleglycerol phosphate <=> L-Tryptophan + D-Glyceraldehyde 3-phosphate + H2O (R02722, EC 4.2.1.20). Catalysed by tryptophan synthase alpha chain: BE73_14615; tryptophan synthase beta chain: BE73_14625.

## Reaction sequence 7
Step 1: Glycerone phosphate <=> D-Glyceraldehyde 3-phosphate. D-Glyceraldehyde 3-phosphate <=> Glycerone phosphate (R01015, EC 5.3.1.1). Catalysed by triosephosphate isomerase (TIM): BE73_14560.
Step 2: D-Glyceraldehyde 3-phosphate <=> 3-Phospho-D-glyceroyl phosphate. D-Glyceraldehyde 3-phosphate + Orthophosphate + NAD+ <=> 3-Phospho-D-glyceroyl phosphate + NADH + H+ (R01061, EC 1.2.1.12). Catalysed by glyceraldehyde 3-phosphate dehydrogenase (phosphorylating): BE73_18080.
Step 3: 3-Phospho-D-glyceroyl phosphate <=> 3-Phospho-D-glycerate. ATP + 3-Phospho-D-glycerate <=> ADP + 3-Phospho-D-glyceroyl phosphate (R01512, EC 2.7.2.3). Catalysed by phosphoglycerate kinase: BE73_18065.
Step 4: 3-Phospho-D-glycerate <=> 2-Phospho-D-glycerate. 2-Phospho-D-glycerate <=> 3-Phospho-D-glycerate (R01518, EC 5.4.2.11). Catalysed by 2,3-bisphosphoglycerate-dependent phosphoglycerate mutase: gpmA (BE73_15520).
Step 5: 2-Phospho-D-glycerate <=> Phosphoenolpyruvate. 2-Phospho-D-glycerate <=> Phosphoenolpyruvate + H2O (R00658, EC 4.2.1.11). Catalysed by enolase 1/2/3: eno (BE73_13540).
Step 6: Phosphoenolpyruvate => Pyruvate. ATP + Pyruvate <=> ADP + Phosphoenolpyruvate (R00200, EC 2.7.1.40). Catalysed by pyruvate kinase: BE73_18055.

## Reaction sequence 8
Step 1: L-Aspartate => 4-Phospho-L-aspartate. Reaction R00480 (BE73_10445, BE73_15885), as in step 1 of reaction sequence 2.
Step 2: 4-Phospho-L-aspartate => L-Aspartate 4-semialdehyde. Reaction R02291 (BE73_14655), as in step 2 of reaction sequence 2.
Step 3: L-Aspartate 4-semialdehyde => L-Homoserine. L-Homoserine + NAD+ <=> L-Aspartate 4-semialdehyde + NADH + H+ (R01773, EC 1.1.1.3). Catalysed by bifunctional aspartokinase / homoserine dehydrogenase 1: BE73_10445. Alternatively: L-Homoserine + NADP+ <=> L-Aspartate 4-semialdehyde + NADPH + H+ (R01775, EC 1.1.1.3). Catalysed by bifunctional aspartokinase / homoserine dehydrogenase 1: BE73_10445.
Step 4: L-Homoserine => O-Phospho-L-homoserine. ATP + L-Homoserine <=> ADP + O-Phospho-L-homoserine (R01771, EC 2.7.1.39). Catalysed by homoserine kinase: BE73_10450.
Step 5: O-Phospho-L-homoserine => L-Threonine. O-Phospho-L-homoserine + H2O <=> L-Threonine + Orthophosphate (R01466, EC 4.2.3.1). Catalysed by threonine synthase: BE73_10475.

## Reaction sequence 9
Step 1: D-Fructose 6-phosphate + D-Glyceraldehyde 3-phosphate <=> D-Erythrose 4-phosphate + D-Xylulose 5-phosphate (R01067, EC 2.2.1.1). Catalysed by transketolase: BE73_18215.
Step 2: D-Erythrose 4-phosphate + D-Fructose 6-phosphate <=> Sedoheptulose 7-phosphate + D-Glyceraldehyde 3-phosphate. Sedoheptulose 7-phosphate + D-Glyceraldehyde 3-phosphate <=> D-Erythrose 4-phosphate + D-Fructose 6-phosphate (R08575, EC 2.2.1.2). Catalysed by transaldolase: BE73_19625.
Step 3: Sedoheptulose 7-phosphate + D-Glyceraldehyde 3-phosphate <=> D-Ribose 5-phosphate + D-Xylulose 5-phosphate (R01641, EC 2.2.1.1). Catalysed by transketolase: BE73_18215.
Step 4: D-Xylulose 5-phosphate <=> D-Ribulose 5-phosphate. D-Ribulose 5-phosphate <=> D-Xylulose 5-phosphate (R01529, EC 5.1.3.1). Catalysed by ribulose-phosphate 3-epimerase: BE73_02965.
Step 5: D-Ribulose 5-phosphate <=> D-Ribose 5-phosphate. D-Ribose 5-phosphate <=> D-Ribulose 5-phosphate (R01056, EC 5.3.1.6). Catalysed by ribose 5-phosphate isomerase A: BE73_18420.

## Reaction sequence 10
Step 1: Oxaloacetate + Acetyl-CoA => Citrate. Citrate + CoA <=> Acetyl-CoA + H2O + Oxaloacetate (R00351, EC 2.3.3.1, 2.3.3.5). Catalysed by citrate synthase: gltA (BE73_18305); 2-methylcitrate synthase: BE73_18495.
Step 2: Citrate => Isocitrate. Citrate <=> cis-Aconitate + H2O (R01325, EC 4.2.1.3). Catalysed by aconitate hydratase 2 / 2-methylisocitrate dehydratase: BE73_10810; aconitate hydratase A / 2-methylisocitrate dehydratase: acnA (BE73_10795). Then: Isocitrate <=> cis-Aconitate + H2O (R01900, EC 4.2.1.3). Catalysed by aconitate hydratase 2 / 2-methylisocitrate dehydratase: BE73_10810; aconitate hydratase A / 2-methylisocitrate dehydratase: acnA. Alternatively: Citrate <=> Isocitrate (R01324, EC 4.2.1.3). Catalysed by aconitate hydratase 2 / 2-methylisocitrate dehydratase: BE73_10810; aconitate hydratase A / 2-methylisocitrate dehydratase: acnA.
Step 3: Isocitrate => 2-Oxoglutarate. Isocitrate + NADP+ <=> Oxalosuccinate + NADPH + H+ (R01899, EC 1.1.1.42). Catalysed by isocitrate dehydrogenase: BE73_21450. Then: Oxalosuccinate <=> 2-Oxoglutarate + CO2 (R00268, EC 1.1.1.42). Catalysed by isocitrate dehydrogenase: BE73_21450. Alternatively: Isocitrate + NADP+ <=> 2-Oxoglutarate + CO2 + NADPH + H+ (R00267, EC 1.1.1.42). Catalysed by isocitrate dehydrogenase: BE73_21450. Alternatively: Isocitrate + NAD+ <=> 2-Oxoglutarate + CO2 + NADH + H+ (R00709, EC 1.1.1.41). Catalysed by isocitrate dehydrogenase (NAD+): BE73_18850.

## Reaction sequence 11
Step 1: Chorismate <=> Prephenate (R01715, EC 5.4.99.5). Catalysed by chorismate mutase: BE73_04180; chorismate mutase / prephenate dehydratase: BE73_13935.
Step 2: Prephenate => Phenylpyruvate. Prephenate <=> Phenylpyruvate + H2O + CO2 (R01373, EC 4.2.1.51). Catalysed by chorismate mutase / prephenate dehydratase: BE73_13935.
Step 3: Phenylpyruvate => L-Phenylalanine. L-Phenylalanine + 2-Oxoglutarate <=> Phenylpyruvate + L-Glutamate (R00694, EC 2.6.1.57, 2.6.1.9). Catalysed by histidinol-phosphate aminotransferase: BE73_10510; aromatic-amino-acid transaminase: BE73_23605.

## Reaction sequence 12
Step 1: Chorismate => Prephenate. Reaction R01715 (BE73_04180, BE73_13935), as in step 1 of reaction sequence 11.
Step 2: Prephenate => 3-(4-Hydroxyphenyl)pyruvate. Prephenate + NAD+ <=> 3-(4-Hydroxyphenyl)pyruvate + CO2 + NADH + H+ (R01728, EC 1.3.1.12). Catalysed by prephenate dehydrogenase: BE73_14725.
Step 3: 3-(4-Hydroxyphenyl)pyruvate => L-Tyrosine. L-Tyrosine + 2-Oxoglutarate <=> 3-(4-Hydroxyphenyl)pyruvate + L-Glutamate (R00734, EC 2.6.1.57, 2.6.1.9). Catalysed by histidinol-phosphate aminotransferase: BE73_10510; aromatic-amino-acid transaminase: BE73_23605.

## Reaction sequence 13
Step 1: L-Glutamate => L-Glutamyl 5-phosphate. ATP + L-Glutamate <=> ADP + L-Glutamyl 5-phosphate (R00239, EC 2.7.2.11). Catalysed by glutamate 5-kinase: BE73_13270.
Step 2: L-Glutamyl 5-phosphate => L-Glutamate 5-semialdehyde. L-Glutamate 5-semialdehyde + Orthophosphate + NADP+ <=> L-Glutamyl 5-phosphate + NADPH + H+ (R03313, EC 1.2.1.41). Catalysed by glutamate-5-semialdehyde dehydrogenase: BE73_13265.
Step 3: L-Glutamate 5-semialdehyde => (S)-1-Pyrroline-5-carboxylate. L-Glutamate 5-semialdehyde <=> (S)-1-Pyrroline-5-carboxylate + H2O (R03314). Non-enzymatic.
Step 4: (S)-1-Pyrroline-5-carboxylate => L-Proline. L-Proline + NADP+ <=> (S)-1-Pyrroline-5-carboxylate + NADPH + H+ (R01251, EC 1.5.1.2). Catalysed by pyrroline-5-carboxylate reductase: BE73_15980.

## Reaction sequence 14
Step 1: L-Serine + L-Homocysteine => L-Cystathionine. L-Serine + L-Homocysteine <=> L-Cystathionine + H2O (R01290, EC 4.2.1.22). Catalysed by cystathionine beta-synthase: BE73_04340.
Step 2: L-Cystathionine => L-Cysteine. L-Cystathionine + H2O <=> L-Cysteine + Ammonia + 2-Oxobutanoate (R01001, EC 4.4.1.1). Catalysed by cystathionine gamma-lyase: BE73_04345.

## Reaction sequence 15 (genes listed for only part of it)
Step 1: L-Aspartate => 4-Phospho-L-aspartate. Reaction R00480 (BE73_10445, BE73_15885), as in step 1 of reaction sequence 2.
Step 2: 4-Phospho-L-aspartate => L-Aspartate 4-semialdehyde. Reaction R02291 (BE73_14655), as in step 2 of reaction sequence 2.
Step 3: L-Aspartate 4-semialdehyde => L-Homoserine. Reaction R01773 (BE73_10445), as in step 3 of reaction sequence 8. Alternatively: Reaction R01775 (BE73_10445), as in step 3 of reaction sequence 8.
Step 4: L-Homoserine => O-Succinyl-L-homoserine. Succinyl-CoA + L-Homoserine <=> CoA + O-Succinyl-L-homoserine (R01777, EC 2.3.1.46). Catalysed by homoserine O-acetyltransferase/O-succinyltransferase: BE73_06695, BE73_13205.
Step 5: O-Succinyl-L-homoserine => L-Cystathionine. O-Succinyl-L-homoserine + L-Cysteine <=> L-Cystathionine + Succinate (R03260, EC 2.5.1.48). Catalysed by cystathionine gamma-synthase: BE73_06700.
Step 6: From the product of step 3: L-Homoserine => O-Phospho-L-homoserine. Reaction R01771 (BE73_10450), as in step 4 of reaction sequence 8.
Step 7: O-Phospho-L-homoserine => L-Cystathionine. Reaction R13363.
Step 8: L-Cystathionine => L-Homocysteine. Reaction R01286.
Step 9: L-Homocysteine => L-Methionine. 5-Methyltetrahydropteroyltri-L-glutamate + L-Homocysteine <=> Tetrahydropteroyltri-L-glutamate + L-Methionine (R04405, EC 2.1.1.14). Catalysed by 5-methyltetrahydropteroyltriglutamate--homocysteine methyltransferase: BE73_01680.

## Reaction sequence 16 (genes listed for only part of it)
Step 1: Pyruvate => (R)-2-Methylmalate. Reaction R07399.
Step 2: (R)-2-Methylmalate => 2-Methylmaleate. (R)-2-Methylmalate <=> 2-Methylmaleate + H2O (R03896, EC 4.2.1.35). Catalysed by 3-isopropylmalate/(R)-2-methylmalate dehydratase large subunit: BE73_17635; 3-isopropylmalate/(R)-2-methylmalate dehydratase small subunit: BE73_17630.
Step 3: 2-Methylmaleate => D-erythro-3-Methylmalate. 2-Methylmaleate + H2O <=> D-erythro-3-Methylmalate (R03898, EC 4.2.1.35). Catalysed by 3-isopropylmalate/(R)-2-methylmalate dehydratase large subunit: BE73_17635; 3-isopropylmalate/(R)-2-methylmalate dehydratase small subunit: BE73_17630.
Step 4: D-erythro-3-Methylmalate => 2-Oxobutanoate. 2-Oxobutanoate + CO2 + NADH + H+ <=> D-erythro-3-Methylmalate + NAD+ (R00994, EC 1.1.1.85). Catalysed by 3-isopropylmalate dehydrogenase: BE73_17620.

## Reaction sequence 17 (genes listed for only part of it)
Step 1: 3-Phospho-D-glycerate <=> 3-Phosphonooxypyruvate. 3-Phospho-D-glycerate + NAD+ <=> 3-Phosphonooxypyruvate + NADH + H+ (R01513, EC 1.1.1.95). Catalysed by D-3-phosphoglycerate dehydrogenase / 2-oxoglutarate reductase: BE73_00170, BE73_10585.
Step 2: 3-Phosphonooxypyruvate <=> O-Phospho-L-serine. O-Phospho-L-serine + 2-Oxoglutarate <=> 3-Phosphonooxypyruvate + L-Glutamate (R04173, EC 2.6.1.52). Catalysed by phosphoserine aminotransferase: BE73_13940.
Step 3: O-Phospho-L-serine => L-Serine. Reaction R00582.

## Further reactions
- L-Threonine => 2-Oxobutanoate. L-Threonine <=> 2-Oxobutanoate + Ammonia (R00996, EC 4.3.1.19). Catalysed by threonine dehydratase: BE73_00915, BE73_17610.
- L-Methionine => S-Adenosyl-L-methionine. Orthophosphate + Diphosphate + S-Adenosyl-L-methionine <=> ATP + L-Methionine + H2O (R00177, EC 2.5.1.6). Catalysed by S-adenosylmethionine synthetase: BE73_19990.
- N-Acetylornithine => L-Ornithine. N-Acetylornithine + H2O <=> Acetate + L-Ornithine (R00669, EC 3.5.1.16). Catalysed by acetylornithine deacetylase: BE73_13305.
- L-Arginine => L-Ornithine + Urea. L-Arginine + H2O <=> L-Ornithine + Urea (R00551, EC 3.5.3.1). Catalysed by arginase: BE73_01950.
- D-Fructose 6-phosphate <=> D-Fructose 1,6-bisphosphate. ATP + D-Fructose 6-phosphate <=> ADP + D-Fructose 1,6-bisphosphate (R00756, EC 2.7.1.11). Catalysed by ATP-dependent phosphofructokinase / diphosphate-dependent phosphofructokinase: BE73_17530.
- D-Fructose 1,6-bisphosphate <=> D-Glyceraldehyde 3-phosphate. D-Fructose 1,6-bisphosphate <=> Glycerone phosphate + D-Glyceraldehyde 3-phosphate (R01068, EC 4.1.2.13). Catalysed by fructose-bisphosphate aldolase, class I: BE73_18050.
- Prephenate => L-Arogenate. Oxaloacetate + L-Arogenate <=> L-Aspartate + Prephenate (R01731, EC 2.6.1.57). Catalysed by aromatic-amino-acid transaminase: BE73_23605.
- L-Arogenate => L-Phenylalanine. L-Arogenate <=> L-Phenylalanine + H2O + CO2 (R00691, EC 4.2.1.51). Catalysed by chorismate mutase / prephenate dehydratase: BE73_13935.
- O-Acetyl-L-serine + Hydrogen sulfide => L-Cysteine. O-Acetyl-L-serine + Hydrogen sulfide <=> L-Cysteine + Acetate (R00897, EC 2.5.1.47). Catalysed by cysteine synthase: BE73_18025.
- D-Ribose 5-phosphate => 5-Phospho-alpha-D-ribose 1-diphosphate. ATP + D-Ribose 5-phosphate <=> AMP + 5-Phospho-alpha-D-ribose 1-diphosphate (R01049, EC 2.7.6.1). Catalysed by ribose-phosphate pyrophosphokinase: BE73_19385.
- 3-Methyl-2-oxobutanoic acid => alpha-Isopropylmalate. alpha-Isopropylmalate + CoA <=> Acetyl-CoA + 3-Methyl-2-oxobutanoic acid + H2O (R01213, EC 2.3.3.13). Catalysed by 2-isopropylmalate synthase: BE73_17615.
- alpha-Isopropylmalate => (2R,3S)-3-Isopropylmalate. (2R,3S)-3-Isopropylmalate <=> alpha-Isopropylmalate (R10170, EC 4.2.1.33). Catalysed by 3-isopropylmalate/(R)-2-methylmalate dehydratase large subunit: BE73_17635; 3-isopropylmalate/(R)-2-methylmalate dehydratase small subunit: BE73_17630.
- (2R,3S)-3-Isopropylmalate => 4-Methyl-2-oxopentanoate. (2R,3S)-3-Isopropylmalate + NAD+ <=> 4-Methyl-2-oxopentanoate + CO2 + NADH + H+ (R10052, EC 1.1.1.85). Catalysed by 3-isopropylmalate dehydrogenase: BE73_17620.
- L-Aspartate => L-Asparagine. ATP + L-Aspartate + L-Glutamine + H2O <=> AMP + Diphosphate + L-Asparagine + L-Glutamate (R00578, EC 6.3.5.4). Catalysed by asparagine synthase (glutamine-hydrolysing): asnB (BE73_07480), BE73_07745.
- L-Glutamate => L-Glutamine. ATP + L-Glutamate + Ammonia <=> ADP + Orthophosphate + L-Glutamine (R00253, EC 6.3.1.2). Catalysed by glutamine synthetase: BE73_09435, BE73_09445, glnA (BE73_23220).
- L-Glutamine => L-Glutamate. 2 L-Glutamate + NADP+ <=> L-Glutamine + 2-Oxoglutarate + NADPH + H+ (R00114, EC 1.4.1.13). Catalysed by glutamate synthase (NADPH) large chain: gltB (BE73_23715); glutamate synthase (NADPH) small chain: BE73_23710.
- L-Threonine <=> Glycine. L-Threonine <=> Glycine + Acetaldehyde (R00751, EC 4.1.2.48). Catalysed by threonine aldolase: BE73_02945.
- Glycine <=> L-Serine. 5,10-Methylenetetrahydrofolate + Glycine + H2O <=> Tetrahydrofolate + L-Serine (R00945, EC 2.1.2.1). Catalysed by glycine hydroxymethyltransferase: glyA (BE73_20360).
- L-Serine => Pyruvate. L-Serine <=> Pyruvate + Ammonia (R00220, EC 4.3.1.17, 4.3.1.19). Catalysed by L-serine dehydratase: BE73_06715; threonine dehydratase: BE73_00915, BE73_17610.
- 2-Oxoglutarate <=> L-Glutamate. L-Alanine + 2-Oxoglutarate <=> Pyruvate + L-Glutamate (R00258, EC 2.6.1.2). Catalysed by alanine-synthesizing transaminase: BE73_17830.
- (S)-1-Pyrroline-5-carboxylate => L-Proline. L-Proline + NAD+ <=> (S)-1-Pyrroline-5-carboxylate + NADH + H+ (R01248, EC 1.5.1.2). Catalysed by pyrroline-5-carboxylate reductase: BE73_15980.
- O-Phospho-L-serine => L-Cysteine. O-Phospho-L-serine + Hydrogen sulfide <=> L-Cysteine + Orthophosphate (R07274, EC 2.5.1.47). Catalysed by cysteine synthase: BE73_18025.
- L-Phenylalanine => L-Tyrosine. Tetrahydrobiopterin + L-Phenylalanine + Oxygen <=> Dihydrobiopterin + L-Tyrosine + H2O (R01795, EC 1.14.16.1). Catalysed by phenylalanine-4-hydroxylase: BE73_23045.
- L-Histidinol => L-Histidine. L-Histidinol + 2 NAD+ + H2O <=> L-Histidine + 2 NADH + 2 H+ (R01158, EC 1.1.1.23). Catalysed by histidinol dehydrogenase: hisD.
- L-Leucine <=> 4-Methyl-2-oxopentanoate. L-Leucine + 2-Oxoglutarate <=> 4-Methyl-2-oxopentanoate + L-Glutamate (R01090, EC 2.6.1.42). Catalysed by branched-chain amino acid aminotransferase: BE73_19505.

The pathway described above: Biosynthesis of amino acids - Xanthomonas oryzae pv. oryzicola CFBP7342
KEGG pathway xoz01230
Class: Pathway map

## Modules complete in this genome
- Valine/isoleucine biosynthesis, pyruvate => valine / 2-oxobutanoate => isoleucine (M00019)
- Shikimate pathway, phosphoenolpyruvate + erythrose-4P => chorismate (M00022)
- Tryptophan biosynthesis, chorismate => tryptophan (M00023)
- Phenylalanine biosynthesis, chorismate => phenylpyruvate => phenylalanine (M00024)
- Tyrosine biosynthesis, chorismate => HPP => tyrosine (M00025)
- Histidine biosynthesis, PRPP => histidine (M00026)
- Ornithine biosynthesis, glutamate => ornithine (M00028)
- Cysteine biosynthesis, homocysteine + serine => cysteine (M00338)
- Citrate cycle, first carbon oxidation, oxaloacetate => 2-oxoglutarate (M00010)
- Glycolysis, core module involving three-carbon compounds (M00002)
- PRPP biosynthesis, ribose-5P => PRPP (M00005)
- Pentose phosphate pathway, non-oxidative phase, fructose-6P => ribose-5P (M00007)
- Proline biosynthesis, glutamate => proline (M00015)
- Lysine biosynthesis, succinyl-DAP pathway, aspartate => lysine (M00016)
- Threonine biosynthesis, aspartate => homoserine => threonine (M00018)
- Isoleucine biosynthesis, threonine => 2-oxobutanoate => isoleucine (M00570)
- Leucine biosynthesis, 2-oxoisovalerate => 2-oxoisocaproate (M00432)
- Arginine biosynthesis, glutamate => acetylcitrulline => arginine (M00845)
